One carbon pool by folate in Actinomyces israelii
Subsystem of 1659.4 (emmamglass/PATHGENN), a genome-scale metabolic model of Actinomyces israelii. It holds 15 reactions and 11 genes.
The model file names no subsystems; reactions are grouped by the subsystem or pathway that their identifiers have in BiGG, VMH, KEGG or MetaCyc, so a group may be only a fragment of its pathway.
Identifiers like air:NCTC12972_02154 are KEGG genes, often of other species, which seem to stand in for this genome's matching genes.

1. 5-Formyltetrahydrofolate Cyclo-Ligase (rxn32228_c), EC 6.3.3.2
   5-Formyltetrahydrofolate + ATP → ADP + Phosphate + 5-10-Methenyltetrahydrofolate  (cytosol)
   Genes: air:NCTC12972_02154

2. Methenyltetrahydrofolate Cyclohydrolase (rxn35246_c), EC 3.5.4.9
   H+ + 10-Formyltetrahydrofolate ⇌ 5-10-Methenyltetrahydrofolate + H2O  (cytosol)
   Genes: air:NCTC12972_00340

3. Methylenetetrahydrofolate Dehydrogenase (Nadp+) (rxn32777_c), EC 1.5.1.5
   NADPH + 5-10-Methenyltetrahydrofolate ⇌ NADP + 5-10-Methylenetetrahydrofolate  (cytosol)
   Genes: air:NCTC12972_00340

4. 5-Methyltetrahydrofolate:Nad+ Oxidoreductase (rxn35346_c), EC 1.5.1.20
   NADH + H+ + 5-10-Methylenetetrahydrofolate ⇌ 5-Methyltetrahydrofolate + NAD  (cytosol)
   Genes: air:NCTC12972_01715 or bbar:RHAL1_02630

5. 5,10-methylenetetrahydrofolate reductase (FADH)-(NADP) (rxn31870_c), EC 1.5.1.20
   NADPH + H+ + 5-10-Methylenetetrahydrofolate ⇌ NADP + 5-Methyltetrahydrofolate  (cytosol)
   Genes: air:NCTC12972_01715 or bbar:RHAL1_02630

6. N2-Formyl-N1-(5-phospho-D-ribosyl)glycinamide formyltransferase (rxn35343_c), EC 2.1.2.2
   2 H+ + Tetrahydrofolate + N-Formyl-GAR ⇌ GAR + H2O + 5-10-Methenyltetrahydrofolate  (cytosol)
   Genes: air:NCTC12972_00883

7. RXN-6321 (rxn24149_c), EC 2.1.2.10
   H+ + 5-Formyltetrahydrofolate → H2O + 5-10-Methenyltetrahydrofolate  (cytosol)
   Genes: naj:B1756_10535

8. 10-Formyltetrahydrofolate:L-methionyl-tRNA N-formyltransferase (rxn30128_c), EC 2.1.2.9
   10-Formyltetrahydrofolate + L-Methionyl-tRNA ⇌ Tetrahydrofolate + N-Formylmethionyl-tRNA + H+  (cytosol)
   Genes: air:NCTC12972_00814 or thep:DYI95_004580

9. 5,6,7,8-Tetrahydrofolate:Nadp+ Oxidoreductase (rxn12649_c), EC 1.5.1.3
   Folate + 2 NADPH + 2 H+ ⇌ 2 NADP + Tetrahydrofolate  (cytosol)
   Genes: kse:Ksed_09350 or air:NCTC12972_00384

10. 5,6,7,8-tetrahydrofolate:NADP+ oxidoreductase (rxn30104_c), EC 1.5.1.3
   NADP + Tetrahydrofolate ⇌ NADPH + H+ + Dihydrofolate  (cytosol)
   Genes: kse:Ksed_09350 or air:NCTC12972_00384

11. Dihydrofolate:NAD+ oxidoreductase (rxn01601_c), EC 1.5.1.3
   NAD + Dihydrofolate ⇌ NADH + H+ + Folate  (cytosol)
   Genes: kse:Ksed_09350 or air:NCTC12972_00384

12. 5,6,7,8-Tetrahydrofolate:NAD+ oxidoreductase (rxn14120_c), EC 1.5.1.3
   2 NAD + Tetrahydrofolate ⇌ 2 NADH + 2 H+ + Folate  (cytosol)
   Genes: kse:Ksed_09350 or air:NCTC12972_00384

13. Dihydrofolate:NADP+ oxidoreductase (rxn01602_c), EC 1.5.1.3
   NADP + Dihydrofolate ⇌ NADPH + H+ + Folate  (cytosol)
   Genes: kse:Ksed_09350 or air:NCTC12972_00384

14. 5,6,7,8-Tetrahydrofolate:NAD+ oxidoreductase (rxn32434_c), EC 1.5.1.3
   NADH + H+ + Dihydrofolate ⇌ NAD + Tetrahydrofolate  (cytosol)
   Genes: kse:Ksed_09350 or air:NCTC12972_00384

15. Formate--Tetrahydrofolate Ligase (rxn31923_c), EC 6.3.4.3
   ATP + Formate + Tetrahydrofolate ⇌ ADP + Phosphate + 10-Formyltetrahydrofolate  (cytosol)
   Genes: ard:AXF14_12735

Genes: air:NCTC12972_00814, thep:DYI95_004580, air:NCTC12972_01715, bbar:RHAL1_02630, air:NCTC12972_00340, air:NCTC12972_02154, kse:Ksed_09350, air:NCTC12972_00384, naj:B1756_10535, ard:AXF14_12735, air:NCTC12972_00883